One subsystem of iSG676_ce (TrinhLab/ctherm-gem), a genome-scale metabolic model of an organism or community that the file does not name: 4 reactions and 2 genes.
The model file names no subsystems; reactions are grouped by the subsystem or pathway that their identifiers have in BiGG, VMH, KEGG or MetaCyc, so a group may be only a fragment of its pathway.

- H2O + (S)-Methylmalonate semialdehyde + NAD+ => 2 H+ + Methylmalonate + NADH in the cytosol. Aldehyde dehydrogenase (NAD+) (EC 1.2.1.3), encoded by CLO1313_RS14795.
- 3-Hydroxyisovaleryl-CoA <=> 3-Methylbut-2-enoyl-CoA + H2O in the cytosol. Enoyl-coa hydratase, 3-Hydroxyisovaleryl-CoA forming (EC 4.2.1.17), encoded by CLO1313_RS11745.
- (S)-3-Hydroxy-2-methylbutyryl-CoA <=> Trans-2-Methylbut-2-enoyl-CoA + H2O in the cytosol. 2 Methylprop 2 enoyl CoA  2 Methylbut 2 enoyl CoA (EC 4.2.1.17), encoded by CLO1313_RS11745.
- CoA + (S)-Methylmalonate semialdehyde + NAD+ => CO2 + NADH + Propanoyl-CoA in the cytosol. Methylmalonate-semialdehyde dehydrogenase (acylating) (EC 1.2.1.27), no gene assigned.

Genes: CLO1313_RS14795, CLO1313_RS11745

Subsystem: Valine, leucine and isoleucine degradation